One subsystem of universe_draft (cdanielmachado/carveme), a genome-scale metabolic model of an organism or community that the file does not name: 3 reactions.
The model file names no subsystems; reactions are grouped by the subsystem or pathway that their identifiers have in BiGG, VMH, KEGG or MetaCyc, so a group may be only a fragment of its pathway.

1. 6 aminopenicillanic acid transport via outer membrane porin
   6 Aminopenicillanic acid [extracellular space] ⇌ 6 Aminopenicillanic acid [periplasm]

2. Penicillin Amidase, EC 3.5.1.11
   H2O + Penicillin G ⇌ 6 Aminopenicillanic acid + Phenylacetic acid  (periplasm)

3. Penicillin transport via outer membrane porin
   Penicillin G [extracellular space] ⇌ Penicillin G [periplasm]

Subsystem: penicillin breakdown